One subsystem of AGORA2 Salmonella enterica subsp enterica serovar Enteritidis str 653049 13 19, a genome-scale metabolic model of Salmonella enterica subsp enterica serovar Enteritidis str 653049 13 19, version 2.01: 36 reactions and 30 genes.

1. Cobinamide adenyltransferase, EC 2.5.1.17
   ATP + Cobinamide + H+ <-> Adenosyl cobinamide + triphosphate(5-)  (cytosol)
   Genes: SEEE1319_RS27300
   MetaNetX MNXR81868

2. Adenosyl cobinamide kinase, EC 2.7.1.156
   Adenosyl cobinamide + ATP -> Adenosyl cobinamide phosphate + ADP + H+  (cytosol)
   Genes: SEEE1319_RS38375 or (WP_000951810.1 or SEEE1319_RS37930)
   MetaNetX MNXR81559

3. Adenosyl cobinamide phosphate guanyltransferase, EC 2.7.1.156
   Adenosyl cobinamide phosphate + GTP + H+ -> Adenosine-GDP-cobinamide + Diphosphate  (cytosol)
   Genes: 984229.3.3001_35.peg
   MetaNetX MNXR356

4. Adenosylcobalamin 5-phosphate synthase, EC 3.1.3.73
   Adenosine-GDP-cobinamide + N1-(alpha-D-ribosyl)-5,6-dimethylbenzimidazole -> Adenosylcobalamin + GMP + H+  (cytosol)
   Genes: 984229.3.3000_37.peg
   MetaNetX MNXR81563

5. Adenosyl cobinamide kinase (GTP), EC 2.7.1.156
   Adenosyl cobinamide + GTP -> Adenosyl cobinamide phosphate + GDP + H+  (cytosol)
   Genes: SEEE1319_RS38375 or (WP_000951810.1 or SEEE1319_RS37930)
   MetaNetX MNXR85460

6. NADH cobIIalamin oxidoreductase, EC 1.16.1.4
   2 Cob(I)alamin + H+ + NAD+ <-> 2 Cob(II)alamin + NADH  (cytosol)
   Genes: SEEE1319_RS38545
   MetaNetX MNXR84736

7. precorrin-3B C17-methyltransferase, EC 2.1.1.131
   S-Adenosyl-L-methionine + cobalt-precorrin 3 -> S-Adenosyl-L-homocysteine + cobalt-precorrin 4  (cytosol)
   Genes: 984229.3.3010_9.peg or 984229.3.3011_9.peg
   MetaNetX MNXR68567

8. S adenosyl L methionine precorrin 1 C methyltransferase
   S-Adenosyl-L-methionine + Precorrin 1 <-> S-Adenosyl-L-homocysteine + dihydrosirohydrochlorin  (cytosol)
   Genes: SEEE1319_RS35740
   MetaNetX MNXR6043

9. S adenosyl L methionine uroporphyrinogen III C methyltransferase
   S-Adenosyl-L-methionine + Uroporphyrinogen III <-> S-Adenosyl-L-homocysteine + H+ + Precorrin 1  (cytosol)
   Genes: SEEE1319_RS35740
   MetaNetX MNXR5475

10. precorrin-2 C20-methyltransferase, EC 2.1.1.130
   S-Adenosyl-L-methionine + dihydrosirohydrochlorin -> S-Adenosyl-L-homocysteine + H+ + Precorrin 3 A  (cytosol)
   Genes: 984229.3.3007.peg
   MetaNetX MNXR4115

11. sirohydrochlorin dehydrogenase (NAD), EC 1.3.1.76, 2.1.1.107
   dihydrosirohydrochlorin + NAD+ -> H+ + NADH + sirohydrochlorin  (cytosol)
   Genes: 984229.3.2425_1_2.peg or 984229.3.2425_1_2.peg
   MetaNetX MNXR69898

12. sirohydrochlorin cobaltochelatase, irreversible, EC 4.99.1.3
   Co2+ + sirohydrochlorin -> cobalt-precorrin 2 + H+  (cytosol)
   Genes: 984229.3.3008_3.peg
   MetaNetX MNXR85382

13. sirohydrochlorin ferrochelatase, EC 2.1.1.107, 1.3.1.76, 4.99.1.4
   Fe2+ + sirohydrochlorin -> 3 H+ + Siroheme  (cytosol)
   Genes: SEEE1319_RS38410 or SEEE1319_RS35740
   MetaNetX MNXR69900

14. precorrin-4 C11-methyltransferase, EC 2.1.1.133
   S-Adenosyl-L-methionine + cobalt-precorrin 4 -> S-Adenosyl-L-homocysteine + cobalt-precorrin 5 + H+  (cytosol)
   MetaNetX MNXR68568

15. precorrin-5 C1-methyltransferase, EC 2.1.1.-
   S-Adenosyl-L-methionine + cobalt-precorrin 5 + H2O -> Acetaldehyde + S-Adenosyl-L-homocysteine + cobalt-precorrin 6 + H+  (cytosol)
   MetaNetX MNXR68569

16. precorrin-6A reductase, EC 1.3.1.54
   cobalt-precorrin 6 + H+ + NADPH -> cobalt-dihydro-precorrin 6 + NADP+  (cytosol)
   Genes: 984229.3.3009_15.peg
   MetaNetX MNXR82030

17. precorrin-6Y C5,15-methyltransferase (decarboxylating), EC 2.1.1.132
   2 S-Adenosyl-L-methionine + cobalt-dihydro-precorrin 6 -> 2 S-Adenosyl-L-homocysteine + CO2 + cobalt-precorrin 8 + H+  (cytosol)
   Genes: 984229.3.3014_21.peg
   MetaNetX MNXR71639

18. precorrin-8X methylmutase, EC 5.4.1.2
   cobalt-precorrin 8 <-> Cobyrinate  (cytosol)
   Genes: 984229.3.3016_24.peg
   MetaNetX MNXR82041

19. Cob(II)yrinate a,c-diamide synthase (glutamine-hydrolysing), EC 6.3.1.-
   2 ATP + Cobyrinate + 2 L-glutamine + H2O -> 2 ADP + Cob(II)yrinate a,c diamide + 2 L-glutamate + H+ + Diphosphate  (cytosol)
   Genes: 984229.3.3018_27.peg
   MetaNetX MNXR82083

20. cob(II)yrinic acid a,c-diamide reductase, EC 1.16.8.1
   2 Cob(II)yrinate a,c diamide + NADH -> 2 Cob(I)yrinate a,c diamide + H+ + NAD+  (cytosol)
   MetaNetX MNXR71302

21. cob(I)yrinic acid a,c-diamide adenosyltransferase, EC 2.5.1.17
   ATP + Cob(I)yrinate a,c diamide + H+ -> Adenosyl cobyrinate diamide + triphosphate(5-)  (cytosol)
   Genes: 984229.3.3034_31.peg or 984229.3.559_31.peg
   MetaNetX MNXR82082

22. adenosylcobyric acid synthase (glutamine-hydrolysing), EC 6.3.5.10
   Adenosyl cobyrinate diamide + 4 ATP + 4 L-glutamine + 4 H2O -> adenosyl-cobyric acid + 4 ADP + 4 L-glutamate + 4 H+ + 4 phosphate  (cytosol)
   Genes: 984229.3.3002.peg
   MetaNetX MNXR81554

23. adenosylcobinamide-phosphate synthase, EC 6.3.1.10
   adenosyl-cobyric acid + 1-Aminopropan-2-ol + ATP -> Adenosyl cobinamide + ADP + H+ + phosphate  (cytosol)
   Genes: 984229.3.1119.peg or 984229.3.3001_35.peg
   MetaNetX MNXR81553

24. adenosylcobinamide-phosphate synthase, EC 6.3.1.10
   adenosyl-cobyric acid + D-1-Aminopropan-2-ol O-phosphate + ATP -> Adenosyl cobinamide phosphate + ADP + H+ + phosphate  (cytosol)
   Genes: 984229.3.3017_33.peg
   MetaNetX MNXR469

25. Precorrin-5 C1-methyltransferase, step 2
   S-Adenosyl-L-methionine + Cobalt-precorrin-5b -> S-Adenosyl-L-homocysteine + cobalt-precorrin 6  (cytosol)
   Genes: 984229.3.3015_13.peg
   MetaNetX MNXR71638

26. Oxygen Independent coproporphyrinogen-III oxidase, EC 1.3.99.22
   2 S-Adenosyl-L-methionine + Coproporphyrinogen III -> 2 CO2 + 2 5-Deoxyadenosine + 2 L-methionine + Protoporphyrinogen IX  (cytosol)
   Genes: SEEE1319_RS26485
   MetaNetX MNXR1273

27. protoporphyrinogen oxidase (anaerobic), EC 1.3.3.4
   3 Fumarate + Protoporphyrinogen IX -> Protoporphyrin + 3 Succinate  (cytosol)
   Genes: SEEE1319_RS25590
   MetaNetX MNXR69778

28. L threonine kinase, EC 2.7.1.177
   ATP + L-threonine -> ADP + H+ + L-Threonine O-3-phosphate  (cytosol)
   MetaNetX MNXR27465

29. threonine-phosphate decarboxylase, EC 4.1.1.81
   H+ + L-Threonine O-3-phosphate -> D-1-Aminopropan-2-ol O-phosphate + CO2  (cytosol)
   Genes: 984229.3.3861.peg
   MetaNetX MNXR5061

30. precorrin-3B C17-methyltransferase, EC 2.1.1.131
   S-Adenosyl-L-methionine + Precorrin 3B -> S-Adenosyl-L-homocysteine + 3 H+ + Precorrin 4  (cytosol)
   Genes: 984229.3.3010_9.peg or 984229.3.3011_9.peg
   MetaNetX MNXR4114

31. precorrin-4 C11-methyltransferase, EC 2.1.1.133
   S-Adenosyl-L-methionine + Precorrin 4 -> S-Adenosyl-L-homocysteine + H+ + Precorrin 5  (cytosol)
   Genes: 984229.3.3012.peg
   MetaNetX MNXR4113

32. precorrin-6A reductase, EC 1.3.1.54
   H+ + NADPH + Precorrin 6A -> NADP+ + Precorrin 6B  (cytosol)
   Genes: 984229.3.3009_15.peg
   MetaNetX MNXR83575

33. precorrin-6Y C5,15-methyltransferase (decarboxylating), EC 2.1.1.132
   2 S-Adenosyl-L-methionine + Precorrin 6B -> 2 S-Adenosyl-L-homocysteine + CO2 + 2 H+ + Precorrin 8  (cytosol)
   Genes: 984229.3.3013_17.peg
   MetaNetX MNXR82040

34. precorrin-8X methylmutase, EC 5.4.1.2
   H+ + Precorrin 8 -> Hydrogenobyrinate  (cytosol)
   Genes: 984229.3.3016_24.peg
   MetaNetX MNXR83577

35. Hydrogenobyrinate  <=> Hydrogenobyrinate a,c diamide, EC 6.3.5.9, 6.3.5.11
   2 ATP + 2 L-glutamine + H2O + Hydrogenobyrinate -> 2 ADP + 2 L-glutamate + H+ + Hydrogenobyrinate a,c diamide + Diphosphate  (cytosol)
   Genes: 984229.3.3018_27.peg
   MetaNetX MNXR69835

36. alpha-ribazole 5-phosphate phosphatase, EC 3.1.3.-
   N1-(5-Phospho-alpha-D-ribosyl)-5,6-dimethylbenzimidazole + H2O -> phosphate + N1-(alpha-D-ribosyl)-5,6-dimethylbenzimidazole  (cytosol)
   Genes: SEEE1319_RS42275
   MetaNetX MNXR4671

Genes: 984229.3.3001_35.peg, 984229.3.1119.peg, 984229.3.3017_33.peg, 984229.3.3002.peg, SEEE1319_RS38375, WP_000951810.1, SEEE1319_RS37930, 984229.3.3000_37.peg, SEEE1319_RS27300, SEEE1319_RS38545, 984229.3.3010_9.peg, 984229.3.3011_9.peg, 984229.3.3015_13.peg, 984229.3.3014_21.peg, 984229.3.3009_15.peg, 984229.3.3016_24.peg, SEEE1319_RS26485, 984229.3.3034_31.peg, 984229.3.559_31.peg, 984229.3.3018_27.peg, SEEE1319_RS35740, 984229.3.3012.peg, 984229.3.3007.peg, 984229.3.3013_17.peg, SEEE1319_RS25590, SEEE1319_RS42275, 984229.3.3008_3.peg, 984229.3.2425_1_2.peg, SEEE1319_RS38410, 984229.3.3861.peg

Subsystem: Vitamin B12 metabolism